Reactions with no subsystem in Bacteroides uniformis (part 2 of 2)
Subsystem of Bacteroides_uniformis (ChildrenGutMicrobialGEMs), a genome-scale metabolic model of Bacteroides uniformis. It holds 405 reactions.

193. Guanosine ion-coupled transport (rxn05204)
   H+ [extracellular] + Guanosine [extracellular] ⇌ H+ [cyrosol] + Guanosine [cyrosol]

194. isoheptadecanoyl-lipoteichoic acid synthesis (n=24), linked, unsubstituted (rxn10292), EC 2.7.8.12
   24 CDPglycerol + Diglucosyl-1,2 diisoheptadecanoylglycerol ⇌ 24 CMP + Isoheptadecanoyllipoteichoic acid (n=24), linked, unsubstituted  (cyrosol)

195. isoheptadecanoyl-lipoteichoic acid synthesis (n=24), linked, N-acetylglucosamine substituted (rxn10310), EC 2.7.8.-
   24 UDP-N-acetylglucosamine + Isoheptadecanoyllipoteichoic acid (n=24), linked, unsubstituted ⇌ 24 UDP + Isoheptadecanoyllipoteichoic acid (n=24), linked, N-acetyl-D-glucosamine  (cyrosol)

196. L-arabinose transport via proton symport (rxn05500)
   H+ [extracellular] + L-Arabinose [extracellular] ⇌ H+ [cyrosol] + L-Arabinose [cyrosol]

197. potassium transport out via proton antiport (rxn05596), EC 2.A.37.-.-
   H+ [extracellular] + K+ [cyrosol] ⇌ H+ [cyrosol] + K+ [extracellular]

198. cysteine synthase (Thiosulfate) (rxn05733), EC 2.5.1.47
   H2S2O3 + trdrd + O-Acetyl-L-serine → Acetate + trdox + Sulfite + L-Cysteine  (cyrosol)

199. FACOAL150(ISO) (rxn05249), EC 6.2.1.3
   H+ + ATP + CoA + fa3 → PPi + AMP + fa3coa  (cyrosol)

200. Undecaprenyl-diphospho-N-acetylmuramoyl-(N-acetylglucosamine)- (rxn03409), EC 6.3.1.2
   ATP + NH3 + Undecaprenyl-diphospho-N-acetylmuramoyl--N-acetylglucosamine-L-ala-D-glu-meso-2-6-diaminopimeloyl-D-ala-D-ala → H+ + ADP + Phosphate + Undecaprenyl-diphospho-N-acetylmuramoyl-(N-acetylglucosamine)-L-alanyl-D-glutaminyl-meso-2,6-diaminopimeloyl-D-alanyl-D-alanine  (cyrosol)

201. trans-Octodec-2-enoyl-ACP:NAD+ oxidoreductase (A-specific) (rxn05464), EC 1.3.1.0
   H+ + NADH + trans-Octodec-2-enoyl-ACP → NAD + Octodecanoyl-ACP  (cyrosol)

202. diacylglycerol kinase (n-C16:1) (rxn08298), EC 2.7.1.107
   ATP + 1,2-Diacyl-sn-glycerol dihexadec-9-enoyl ⇌ ADP + 1,2-dihexadec-9-enoyl-sn-glycerol 3-phosphate  (cyrosol)

203. CDP-diacylglycerol synthetase (n-C16:1) (rxn08310), EC 2.7.7.41
   CTP + 1,2-dihexadec-9-enoyl-sn-glycerol 3-phosphate ⇌ PPi + CDP-1,2-dihexadec-9-enoylglycerol  (cyrosol)

204. Phosphatidylserine syntase (n-C16:1) (rxn09209), EC 2.7.8.8
   L-Serine + CDP-1,2-dihexadec-9-enoylglycerol → H+ + CMP + phosphatidylserine dihexadec-9-enoyl  (cyrosol)

205. Phosphatidylserine decarboxylase (n-C16:1) (rxn09201), EC 4.1.1.65
   2 H+ + phosphatidylserine dihexadec-9-enoyl ⇌ CO2 + phosphatidylethanolamine dihexadec-9enoyl  (cyrosol)

206. anteisopentadecanoyl-lipoteichoic acid synthesis (n=24), linked, unsubstituted (rxn10296), EC 2.7.8.12
   24 CDPglycerol + Diglucosyl-1,2 dianteisopentadecanoylglycerol ⇌ 24 CMP + Anteisopentadecanoyllipoteichoic acid (n=24), linked, unsubstituted  (cyrosol)

207. anteisopentadecanoyl-lipoteichoic acid synthesis (n=24), linked, N-acetylglucosamine substituted (rxn10314), EC 2.7.8.-
   24 UDP-N-acetylglucosamine + Anteisopentadecanoyllipoteichoic acid (n=24), linked, unsubstituted ⇌ 24 UDP + Anteisopentadecanoyllipoteichoic acid (n=24), linked, N-acetyl-D-glucosamine  (cyrosol)

208. Amylomaltase (maltotriose) (rxn08126), EC 2.4.1.25
   Maltose + Amylotriose ⇌ D-Glucose + Maltotetraose  (cyrosol)

209. Lactose galactohydrolase (rxn00816), EC 3.2.1.108
   H2O + LACT ⇌ D-Glucose + Galactose  (cyrosol)

210. Amylomaltase (maltohexaose) (rxn08129), EC 2.4.1.25
   Maltose + Maltohexaose ⇌ D-Glucose + Maltoheptaose  (cyrosol)

211. Amylomaltase (maltotetraose) (rxn08127), EC 2.4.1.25
   Maltose + Maltotetraose ⇌ D-Glucose + Maltopentaose  (cyrosol)

212. beta-glucosidase (methyl-alpha-D-glucoside) (rxn09978), EC 3.2.1.21
   H2O + alpha-Methyl-D-glucoside ⇌ D-Glucose + Methanol  (cyrosol)

213. xylose isomerase (rxn00223), EC 5.3.1.5
   D-Glucose ⇌ D-Fructose  (cyrosol)

214. ATP:D-fructose 6-phosphotransferase (rxn00547), EC 2.7.1.1
   ATP + D-Fructose ⇌ ADP + D-fructose-6-phosphate  (cyrosol)

215. D-Glucose-6-phosphate ketol-isomerase (rxn00558), EC 5.3.1.9
   D-glucose-6-phosphate ⇌ D-fructose-6-phosphate  (cyrosol)

216. D-Mannose-6-phosphate ketol-isomerase (rxn00559), EC 5.3.1.8
   D-mannose-6-phosphate ⇌ D-fructose-6-phosphate  (cyrosol)

217. Amylomaltase (maltopentaose) (rxn08128), EC 2.4.1.25
   Maltose + Maltopentaose ⇌ D-Glucose + Maltohexaose  (cyrosol)

218. beta-glucosidase (rxn09979), EC 3.2.1.21
   H2O + beta-Methylglucoside ⇌ D-Glucose + Methanol  (cyrosol)

219. D-galactose transport in via proton symport (rxn05566)
   H+ [extracellular] + Galactose [extracellular] ⇌ H+ [cyrosol] + Galactose [cyrosol]

220. GTP 7,8-8,9-dihydrolase (rxn00299), EC 3.5.4.16
   H2O + GTP → H+ + Formate + 7,8-Dihydroneopterin 3'-triphosphate  (cyrosol)

221. glycinamide ribonucleotide transformylase (rxn04783), EC 2.1.2.-
   ATP + Formate + GAR → H+ + ADP + Phosphate + N-Formyl-GAR  (cyrosol)

222. 1-octadec-7-enoyl-sn-glycerol 3-phosphate O-acyltransferase (n-C18:1) (rxn08089), EC 2.3.1.51
   1-octadec-11-enoyl-sn-glycerol 3-phosphate + Octadecenoyl-ACP → ACP + 1,2-dioctadec-11-enoyl-sn-glycerol 3-phosphate  (cyrosol)

223. CDP-diacylglycerol synthetase (n-C18:1) (rxn08312), EC 2.7.7.41
   CTP + 1,2-dioctadec-11-enoyl-sn-glycerol 3-phosphate ⇌ PPi + CDP-1,2-dioctadec-11-enoylglycerol  (cyrosol)

224. Phosphatidylserine syntase (n-C18:1) (rxn09211), EC 2.7.8.8
   L-Serine + CDP-1,2-dioctadec-11-enoylglycerol → H+ + CMP + phosphatidylserine dioctadec-11-enoyl  (cyrosol)

225. Phosphatidylserine decarboxylase (n-C18:1) (rxn09203), EC 4.1.1.65
   2 H+ + phosphatidylserine dioctadec-11-enoyl ⇌ CO2 + phosphatidylethanolamine dioctadec-11-enoyl  (cyrosol)

226. diacylglycerol kinase (n-C18:1) (rxn08300), EC 2.7.1.107
   ATP + 1,2-Diacyl-sn-glycerol dioctadec-11-enoyl ⇌ ADP + 1,2-dioctadec-11-enoyl-sn-glycerol 3-phosphate  (cyrosol)

227. Adenosine 3',5'-bisphosphate 3'(2')-phosphohydrolase (rxn00137), EC 3.1.3.7
   H2O + Adenosine 3-5-bisphosphate → H+ + Phosphate + AMP  (cyrosol)

228. succinate dehyrdogenase (rxn10126)
   Ubiquinone-8 + FADH2 → Ubiquinol-8 + FAD  (cyrosol)

229. NADPH:protein-disulfide oxidoreductase (rxn06526), EC 1.8.1.8
   NADP + Protein dithiol ⇌ H+ + NADPH + Protein disulfide  (cyrosol)

230. teichuronic acid (n=45), unlinked, GalNAc-GlcA repeated (rxn09996)
   45 UDP-N-acetyl-D-galactosamine + 45 UDPglucuronate ⇌ 45 H+ + 45 UMP + 45 UDP + teichuronic acid (GlcA + GalNac, 45 repeating unit)  (cyrosol)

231. UDP-N-acetylglucosamine:undecaprenylphosphate N-acetylglucosamine -1-phosphate transferase (rxn08040), EC 2.7.8.33
   UDP-N-acetylglucosamine + Undecaprenylphosphate ⇌ UMP + Undecaprenyl diphospho N-acetyl-glucosamine  (cyrosol)

232. UDP-N-acetyl-D-mannosamine:N-acetyl-beta-D- (rxn03852), EC 2.4.1.187
   Undecaprenyl diphospho N-acetyl-glucosamine + UDP-N-acetyl-D-mannosamine ⇌ N-Acetyl-beta-D-mannosaminyl-1,4-N-acetyl-D- glucosaminyldiphosphoundecaprenol + UDP  (cyrosol)

233. CDP-glycerol:poly(glycerophosphate) glycerophosphotransferase (rxn10192), EC 2.7.8.12
   45 CDPglycerol + N-Acetyl-beta-D-mannosaminyl-1,4-N-acetyl-D- glucosaminyldiphosphoundecaprenol ⇌ 45 CMP + Prenol-45n teichoic acid  (cyrosol)

234. D-alanine-poly(phosphoribitol) ligase (rxn10191), EC 6.1.1.13
   45 ATP + 45 D-Alanine + Prenol-45n teichoic acid → 45 PPi + 45 AMP + Prenol-45n teichoic acid-alanine substituted  (cyrosol)

235. deoxyinosine transport in via proton symport (rxn09687)
   H+ [extracellular] + Deoxyinosine [extracellular] ⇌ H+ [cyrosol] + Deoxyinosine [cyrosol]

236. cytochrome oxidase bo3 (ubiquinol-8: 2.5 protons) (rxn10113)
   2.5 H+ [cyrosol] + 0.5 O2 [cyrosol] + Ubiquinol-8 [cyrosol] → H2O [cyrosol] + 2.5 H+ [extracellular] + Ubiquinone-8 [cyrosol]

237. DADNt2 (rxn05317)
   H+ [extracellular] + Deoxyadenosine [extracellular] ⇌ H+ [cyrosol] + Deoxyadenosine [cyrosol]

238. 2-Acetolactate methylmutase (rxn02187), EC 1.1.1.86
   ALCTT ⇌ 2-Oxo-3-hydroxyisovalerate  (cyrosol)

239. FACOAL160(ISO) (rxn05250), EC 6.2.1.3
   H+ + ATP + CoA + fa6 → PPi + AMP + fa6coa  (cyrosol)

240. chromate transport out via proton antiport (rxn05526), EC 2.A.51.-.-
   H+ [extracellular] + chromate [cyrosol] ⇌ H+ [cyrosol] + chromate [extracellular]

241. GGTT (rxn05287), EC 2.5.1.81
   Isopentenyldiphosphate + Geranylgeranyl diphosphate → PPi + pendp  (cyrosol)

242. PPTT (rxn03892), EC 2.5.1.-
   Isopentenyldiphosphate + pendp → PPi + all-trans-Hexaprenyl diphosphate  (cyrosol)

243. trans-hexaprenyltranstransferase (rxn03891), EC 2.5.1.-
   Isopentenyldiphosphate + all-trans-Hexaprenyl diphosphate → all-trans-Heptaprenyl diphosphate + PPi  (cyrosol)

244. rxn12008, EC 2.5.1.-
   Isopentenyldiphosphate + all-trans-Heptaprenyl diphosphate → Farnesylfarnesylgeraniol + PPi  (cyrosol)

245. 1,4-dihydroxy-2-naphthoate octaprenyltransferase (rxn08333), EC 2.5.1.74
   Farnesylfarnesylgeraniol + H+ + 1-4-Dihydroxy-2-naphthoate → PPi + CO2 + 2-Demethylmenaquinol 8  (cyrosol)
   Genes: unknown gene

246. fumarate reductase (rxn08528), EC 1.3.99.1
   Fumarate + 2-Demethylmenaquinol 8 ⇌ Succinate + 2-Demethylmenaquinone 8  (cyrosol)

247. fumarate reductase (rxn08527), EC 1.3.99.1
   Fumarate + Menaquinol 8 ⇌ Succinate + Menaquinone 8  (cyrosol)

248. succinate dehydrogenase (irreversible) (rxn09272), EC 1.3.5.1
   Succinate + Ubiquinone-8 ⇌ Fumarate + Ubiquinol-8  (cyrosol)

249. protoporphyrinogen oxidase (anaerobic) (rxn09180), EC 1.3.3.4
   3 Fumarate + ProtoporphyrinogenIX → 3 Succinate + Protoporphyrin  (cyrosol)
   Genes: unknown gene

250. NADH dehydrogenase (menaquinone-8 & 0 protons) (rxn08971), EC 1.6.5.3
   H+ + Menaquinone 8 + NADH → Menaquinol 8 + NAD  (cyrosol)

251. cytochrome oxidase bd (menaquinol-8: 2 protons) (rxn10806)
   2 H+ [cyrosol] + Menaquinol 8 [cyrosol] + 0.5 O2 [cyrosol] → H2O [cyrosol] + Menaquinone 8 [cyrosol] + 2 H+ [extracellular]

252. dihydroorotic acid (menaquinone-8) (rxn08336), EC 1.3.3.1
   Menaquinone 8 + S-Dihydroorotate → Menaquinol 8 + Orotate  (cyrosol)

253. NADH dehydrogenase (demethylmenaquinone-8 & 0 protons) (rxn08976), EC 1.6.5.2
   H+ + NADH + 2-Demethylmenaquinone 8 → NAD + 2-Demethylmenaquinol 8  (cyrosol)

254. S-adenosylmethione:2-demethylmenaquinone methyltransferase (rxn10094)
   S-Adenosyl-L-methionine + 2-Demethylmenaquinone 8 → H+ + Menaquinone 8 + S-Adenosyl-homocysteine  (cyrosol)
   Genes: unknown gene

255. S-adenosyl-L-methionine:cobalt-factor-II C20-methyltransferase (rxn04046), EC 2.1.1.151
   S-Adenosyl-L-methionine + Cobalt-precorrin 2 ⇌ H+ + S-Adenosyl-homocysteine + Cobalt-precorrin 3  (cyrosol)

256. Dihydrolipoamide:NAD+ oxidoreductase (rxn01241), EC 1.8.1.4
   NAD + Dihydrolipoamide ⇌ H+ + NADH + Lipoamide  (cyrosol)

257. D-Arabinose-5-phosphate ketol-isomerase (rxn01117), EC 5.3.1.13
   D-Arabinose5-phosphate ⇌ D-Ribulose5-phosphate  (cyrosol)

258. hydrogen peroxide reductase (thioredoxin) (rxn09296), EC 1.11.1.-
   trdrd + H2O2 → trdox + 2 H2O  (cyrosol)

259. PIt6 (rxn05312), EC 2.A.20.-.-
   H+ [cyrosol] + Phosphate [cyrosol] → H+ [extracellular] + Phosphate [extracellular]

260. D-xylose transport in via proton symport (rxn05671)
   H+ [extracellular] + Xylose [extracellular] ⇌ H+ [cyrosol] + Xylose [cyrosol]

261. 1-hexadecanoyl-sn-glycerol 3-phosphate O-acyltransferase (n-C16:0) (rxn08086), EC 2.3.1.51
   1-hexadecanoyl-sn-glycerol 3-phosphate + Palmitoyl-ACP → ACP + 1,2-dihexadecanoyl-sn-glycerol 3-phosphate  (cyrosol)

262. 12-methyl-trans-tridec-2-enoyl-ACP:NAD+ oxidoreductase (A-specific) (rxn05449), EC 1.3.1.0
   H+ + NADH + 12-methyl-trans-tridec-2-enoyl-ACP → NAD + 12-methyl-tridecanoyl-ACP  (cyrosol)

263. 12-methyl-tridecanoyl-ACP:malonyl-[acyl-carrier-protein] C-acyltransferase (decarboxylating) (rxn05429), EC 2.3.1.0
   H+ + Malonyl-acyl-carrierprotein- + 12-methyl-tridecanoyl-ACP → CO2 + ACP + 14-methyl-3-oxo-pentadecanoyl-ACP  (cyrosol)

264. 14-methyl-3-oxo-pentadecanoyl-ACP:NADP+ oxidoreductase (rxn05430), EC 1.1.1.0
   H+ + NADPH + 14-methyl-3-oxo-pentadecanoyl-ACP ⇌ NADP + 14-methyl-3-hydroxy-pentadecanoyl-ACP  (cyrosol)

265. PIt8 (rxn05313), EC 2.A.58.-.-
   Phosphate [extracellular] + 3 Na+ [extracellular] ⇌ Phosphate [cyrosol] + 3 Na+ [cyrosol]

266. FACOAL170(ISO) (rxn05252), EC 6.2.1.3
   H+ + ATP + CoA + fa11 → PPi + AMP + fa11coa  (cyrosol)

267. ADPribose ribophosphohydrolase (rxn00775), EC 3.6.1.-
   H2O + ADPribose → ribose-5-phosphate + AMP  (cyrosol)

268. ATP synthase (four protons for one ATP) (rxn10042), EC 3.6.3.14
   ADP [cyrosol] + Phosphate [cyrosol] + 4 H+ [extracellular] ⇌ 3 H+ [cyrosol] + ATP [cyrosol] + H2O [cyrosol]

269. ATP:Sedoheptulose 7-phosphate 1-phosphotransferase (rxn01343), EC 2.7.1.11
   ATP + Sedoheptulose7-phosphate ⇌ ADP + Sedoheptulose 1,7-bisphosphate  (cyrosol)

270. D-lactate dehydrogenase (rxn08783), EC 1.1.-.-
   Ubiquinone-8 + D-Lactate → Pyruvate + Ubiquinol-8  (cyrosol)

271. Potassium ABC transporter (rxn10168), EC 3.6.3.10
   ATP [cyrosol] + H2O [cyrosol] + K+ [extracellular] → H+ [cyrosol] + ADP [cyrosol] + Phosphate [cyrosol] + K+ [cyrosol]

272. iron (II) transport via ABC system (rxn05555)
   ATP [cyrosol] + H2O [cyrosol] + Fe2+ [extracellular] → H+ [cyrosol] + ADP [cyrosol] + Phosphate [cyrosol] + Fe2+ [cyrosol]

273. 4-methyl-trans-pent-2-enoyl-ACP:NAD+ oxidoreductase (A-specific) (rxn05445), EC 1.3.1.0
   H+ + NADH + 4-methyl-trans-pent-2-enoyl-ACP → NAD + 4-methyl-pentanoyl-ACP  (cyrosol)

274. 4-methyl-pentanoyl-ACP:malonyl-[acyl-carrier-protein] C-acyltransferase (decarboxylating) (rxn05413), EC 2.3.1.0
   H+ + Malonyl-acyl-carrierprotein- + 4-methyl-pentanoyl-ACP → CO2 + ACP + 6-methyl-3-oxo-heptanoyl-ACP  (cyrosol)

275. 6-methyl-3-oxo-heptanoyl-ACP:NADP+ oxidoreductase (rxn05414), EC 1.1.1.0
   H+ + NADPH + 6-methyl-3-oxo-heptanoyl-ACP ⇌ NADP + 6-methyl-3-hydroxy-heptanoyl-ACP  (cyrosol)

276. Cytidine ion-coupled transport (rxn05198)
   H+ [extracellular] + Cytidine [extracellular] ⇌ H+ [cyrosol] + Cytidine [cyrosol]

277. FACOAL140(ISO) (rxn05247), EC 6.2.1.3
   H+ + ATP + CoA + fa1 → PPi + AMP + fa1coa  (cyrosol)

278. deoxyguanosine transport in via proton symport (rxn09688)
   H+ [extracellular] + Deoxyguanosine [extracellular] ⇌ H+ [cyrosol] + Deoxyguanosine [cyrosol]

279. chlorideion transport out via diffusion (rxn10473)
   Cl- [extracellular] ⇌ Cl- [cyrosol]

280. NADH dehydrogenase (ubiquinone-8 ) (rxn08975), EC 1.6.5.3
   H+ + NADH + Ubiquinone-8 → NAD + Ubiquinol-8  (cyrosol)

281. anteisoheptadecanoyl-lipoteichoic acid synthesis (n=24), linked, unsubstituted (rxn10293), EC 2.7.8.12
   24 CDPglycerol + Diglucosyl-1,2 dianteisoheptadecanoylglycerol ⇌ 24 CMP + Anteisoheptadecanoyllipoteichoic acid (n=24), linked, unsubstituted  (cyrosol)

282. anteisoheptadecanoyl-lipoteichoic acid synthesis (n=24), linked, N-acetylglucosamine substituted (rxn10311), EC 2.7.8.-
   24 UDP-N-acetylglucosamine + Anteisoheptadecanoyllipoteichoic acid (n=24), linked, unsubstituted ⇌ 24 UDP + Anteisoheptadecanoyllipoteichoic acid (n=24), linked, N-acetyl-D-glucosamine  (cyrosol)

283. 6-methyl-trans-hept-2-enoyl-ACP:NAD+ oxidoreductase (A-specific) (rxn05446), EC 1.3.1.0
   H+ + NADH + 6-methyl-trans-hept-2-enoyl-ACP → NAD + 6-methyl-heptanoyl-ACP  (cyrosol)

284. 6-methyl-heptanoyl-ACP:malonyl-[acyl-carrier-protein] C-acyltransferase (decarboxylating) (rxn05417), EC 2.3.1.0
   H+ + Malonyl-acyl-carrierprotein- + 6-methyl-heptanoyl-ACP → CO2 + ACP + 8-methyl-3-oxo-nonanoyl-ACP  (cyrosol)

285. 8-methyl-3-oxo-nonanoyl-ACP:NADP+ oxidoreductase (rxn05418), EC 1.1.1.0
   H+ + NADPH + 8-methyl-3-oxo-nonanoyl-ACP ⇌ NADP + 8-methyl-3-hydroxy-nonanoyl-ACP  (cyrosol)

286. manganese transport in via proton symport (rxn05618), EC 2.A.55.-.-
   H+ [extracellular] + Mn2+ [extracellular] → H+ [cyrosol] + Mn2+ [cyrosol]

287. alpha-N-arabinofuranosidase (rxn09988), EC 3.2.1.55
   2 H2O + Arabinan → 3 L-Arabinose  (cyrosol)

288. diacylglycerol kinase (n-C14:1) (rxn08296), EC 2.7.1.107
   ATP + 1,2-Diacyl-sn-glycerol ditetradec-7-enoyl ⇌ ADP + 1,2-ditetradec-7-enoyl-sn-glycerol 3-phosphate  (cyrosol)

289. CDP-diacylglycerol synthetase (n-C14:1) (rxn08308), EC 2.7.7.41
   CTP + 1,2-ditetradec-7-enoyl-sn-glycerol 3-phosphate ⇌ PPi + CDP-1,2-ditetradec-7-enoylglycerol  (cyrosol)

290. Phosphatidylserine syntase (n-C14:1) (rxn09207), EC 2.7.8.8
   L-Serine + CDP-1,2-ditetradec-7-enoylglycerol → H+ + CMP + phosphatidylserine ditetradec-7-enoyl  (cyrosol)

291. Phosphatidylserine decarboxylase (n-C14:1) (rxn09199), EC 4.1.1.65
   2 H+ + phosphatidylserine ditetradec-7-enoyl ⇌ CO2 + phosphatidylethanolamine ditetradec-7-enoyl  (cyrosol)

292. glucuronate transport in via proton symport (rxn05574), EC 2.A.1.14.-
   H+ [extracellular] + Glucuronate [extracellular] ⇌ H+ [cyrosol] + Glucuronate [cyrosol]

293. MECDPDH (rxn05293)
   H+ + 2-C-methyl-D-erythritol2-4-cyclodiphosphate + NADH → H2O + NAD + 1-Hydroxy-2-methyl-2-butenyl 4-diphosphate  (cyrosol)

294. Zinc-ABC transport (rxn05150), EC 3.A.1.15.-, 7.2.2.s
   ATP [cyrosol] + H2O [cyrosol] + Zn2+ [extracellular] → H+ [cyrosol] + ADP [cyrosol] + Phosphate [cyrosol] + Zn2+ [cyrosol]

295. Uridine ion-coupled transport (rxn05199)
   H+ [extracellular] + Uridine [extracellular] ⇌ H+ [cyrosol] + Uridine [cyrosol]

296. guanylate kinase (GMP:dATP) (rxn09562), EC 2.7.4.8
   dATP + GMP ⇌ GDP + dADP  (cyrosol)

297. phosphate ABC transporter permease protein (rxn11268)
   PPi [cyrosol] + H+ [cyrosol] → H+ [extracellular] + PPi [extracellular]

298. FACOAL150(anteiso) (rxn05248), EC 6.2.1.3
   H+ + ATP + CoA + fa4 → PPi + AMP + fa4coa  (cyrosol)

299. 1-hexadec-7-enoyl-sn-glycerol 3-phosphate O-acyltransferase (n-C16:1) (rxn08087), EC 2.3.1.51
   Hexadecenoyl-ACP + 1-hexadec-9-enoyl-sn-glycerol 3-phosphate → ACP + 1,2-dihexadec-9-enoyl-sn-glycerol 3-phosphate  (cyrosol)

300. Thymidine ion-coupled transport (rxn05200)
   H+ [extracellular] + Thymidine [extracellular] ⇌ H+ [cyrosol] + Thymidine [cyrosol]

301. adenylate kinase (Inorganic triphosphate) (rxn10052), EC 2.7.4.3
   H+ + AMP + Triphosphate ⇌ PPi + ADP  (cyrosol)

302. Potassium uptake (rxn05206), EC 1.A.1.-.-
   K+ [extracellular] ⇌ K+ [cyrosol]

303. Carbonic acid hydro-lyase (rxn00102), EC 4.2.1.1
   H+ + H2CO3 ⇌ CO2 + H2O  (cyrosol)

304. 1L-myo-Inositol-1-phosphate lyase (isomerizing) (rxn00609), EC 5.5.1.4
   Inositol 1-phosphate ⇌ D-glucose-6-phosphate  (cyrosol)

305. D-Glucose-6-phosphate:NADP+ 1-oxoreductase (rxn00604), EC 1.1.1.49
   NADP + D-glucose-6-phosphate ⇌ H+ + NADPH + 6-phospho-D-glucono-1-5-lactone  (cyrosol)

306. UDPglucose:D-glucose-6-phosphate 1-alpha-D-glucosyltransferase (rxn00605), EC 2.4.1.15
   D-glucose-6-phosphate + UDP-glucose ⇌ UDP + Trehalose 6-phosphate  (cyrosol)

307. FACOAL170(anteiso) (rxn05251), EC 6.2.1.3
   H+ + ATP + CoA + fa12 → PPi + fa12coa + AMP  (cyrosol)

308. cadmium transport out via ABC system (rxn05516), EC 3.6.3.3
   ATP [cyrosol] + H2O [cyrosol] + Cd2+ [cyrosol] → H+ [cyrosol] + ADP [cyrosol] + Phosphate [cyrosol] + Cd2+ [extracellular]

309. myristoyl-lipoteichoic acid synthesis (n=24), linked, unsubstituted (rxn10290), EC 2.7.8.12
   24 CDPglycerol + Diglucosyl-1,2 dimyristoylglycerol ⇌ 24 CMP + Myristoyllipoteichoic acid (n=24), linked, unsubstituted  (cyrosol)

310. myristoyl-lipoteichoic acid synthesis (n=24), linked, N-acetylglucosamine substituted (rxn10308), EC 2.7.8.-
   24 UDP-N-acetylglucosamine + Myristoyllipoteichoic acid (n=24), linked, unsubstituted ⇌ 24 UDP + Myristoyllipoteichoic acid (n=24), linked, N-acetyl-D-glucosamine  (cyrosol)

311. dihydoorotic acid dehydrogenase (quinone8) (rxn08335), EC 1.3.3.1
   Ubiquinone-8 + S-Dihydroorotate → Ubiquinol-8 + Orotate  (cyrosol)

312. Mercury (Hg+2) ABC transporter (rxn10343)
   ATP [cyrosol] + H2O [cyrosol] + Hg2+ [cyrosol] → H+ [cyrosol] + ADP [cyrosol] + Phosphate [cyrosol] + Hg2+ [extracellular]

313. sulfate transport in via proton symport (rxn05651), EC 2.A.53.-.-
   H+ [extracellular] + Sulfate [extracellular] ⇌ H+ [cyrosol] + Sulfate [cyrosol]

314. Sulfate adenyltransferase (rxn09240), EC 2.7.7.4
   ATP + H2O + GTP + Sulfate ⇌ PPi + GDP + Phosphate + APS  (cyrosol)

315. galacturonate transport in via proton symport (rxn05673), EC 2.A.1.14.-
   H+ [extracellular] + D-Galacturonate [extracellular] ⇌ H+ [cyrosol] + D-Galacturonate [cyrosol]

316. Undecaprenyl-diphospho-N-acetylmuramoyl-(N-acetylglucosamine)- (rxn03406), EC 6.3.1.2
   ATP + NH3 + Undecaprenyl-diphospho-N-acetylmuramoyl-(N-acetylglucosamine)-L-alanyl-D-glutamyl-L-lysyl-D-alanyl-D-alanine → H+ + ADP + Phosphate + Undecaprenyl-diphospho-N-acetylmuramoyl-(N-acetylglucosamine)-L-alanyl-D-glutaminyl-L-lysyl-D-alanyl-D-alanine  (cyrosol)

317. cpd00155 phosphorylase (rxn05740), EC 2.4.1.1
   H+ + Phosphate + Glycogen ⇌ Glucose-1-phosphate + glycogen(n-1)  (cyrosol)

318. deoxyuridine transport in via proton symport (rxn09685)
   H+ [extracellular] + Deoxyuridine [extracellular] ⇌ H+ [cyrosol] + Deoxyuridine [cyrosol]

319. Cob(1)alamin transport via ABC system (rxn10147), EC 3.6.3.33
   ATP [cyrosol] + H2O [cyrosol] + Cbl [extracellular] → H+ [cyrosol] + ADP [cyrosol] + Phosphate [cyrosol] + Cbl [cyrosol]

320. aminopeptidase (rxn12638)
   H2O + gly-pro-L → Glycine + H+ + L-Proline  (cyrosol)

321. aminopeptidase (rxn12643), EC 3.4.13.18
   H2O + Ala-Leu → L-Alanine + L-Leucine  (cyrosol)

322. stearoyl-lipoteichoic acid synthesis (n=24), linked, unsubstituted (rxn10291), EC 2.7.8.12
   24 CDPglycerol + Diglucosyl-1,2 distearoylglycerol ⇌ 24 CMP + Stearoyllipoteichoic acid (n=24), linked, unsubstituted  (cyrosol)

323. stearoyl-lipoteichoic acid synthesis (n=24), linked, N-acetylglucosamine substituted (rxn10309), EC 2.7.8.-
   24 UDP-N-acetylglucosamine + Stearoyllipoteichoic acid (n=24), linked, unsubstituted ⇌ 24 UDP + Stearoyllipoteichoic acid (n=24), linked, N-acetyl-D-glucosamine  (cyrosol)

324. 8-methyl-trans-non-2-enoyl-ACP:NAD+ oxidoreductase (A-specific) (rxn05447), EC 1.3.1.0
   H+ + NADH + 8-methyl-trans-non-2-enoyl-ACP → NAD + 8-methyl-nonanoyl-ACP  (cyrosol)

325. 8-methyl-nonanoyl-ACP:malonyl-[acyl-carrier-protein] C-acyltransferase (decarboxylating) (rxn05421), EC 2.3.1.0
   H+ + Malonyl-acyl-carrierprotein- + 8-methyl-nonanoyl-ACP → CO2 + ACP + 10-methyl-3-oxo-undecanoyl-ACP  (cyrosol)

326. 10-methyl-3-oxo-undecanoyl-ACP:NADP+ oxidoreductase (rxn05422), EC 1.1.1.0
   H+ + NADPH + 10-methyl-3-oxo-undecanoyl-ACP ⇌ NADP + 10-methyl-3-hydroxy-undecanoyl-ACP  (cyrosol)

327. Proton sodium antiport (rxn05209)
   H+ [cyrosol] + Na+ [extracellular] ⇌ H+ [extracellular] + Na+ [cyrosol]

328. isotetradecanoyl-lipoteichoic acid synthesis (n=24), linked, unsubstituted (rxn10294), EC 2.7.8.12
   24 CDPglycerol + Diglucosyl-1,2 diisotetradecanoylglycerol ⇌ 24 CMP + Isotetradecanoyllipoteichoic acid (n=24), linked, unsubstituted  (cyrosol)

329. isotetradecanoyl-lipoteichoic acid synthesis (n=24), linked, N-acetylglucosamine substituted (rxn10312), EC 2.7.8.-
   24 UDP-N-acetylglucosamine + Isotetradecanoyllipoteichoic acid (n=24), linked, unsubstituted ⇌ 24 UDP + Isotetradecanoyllipoteichoic acid (n=24), linked, N-acetyl-D-glucosamine  (cyrosol)

330. 1-tetradec-7-enoyl-sn-glycerol 3-phosphate O-acyltransferase (n-C14:1) (rxn08085), EC 2.3.1.51
   Tetradecenoyl-ACP + 1-tetradec-7-enoyl-sn-glycerol 3-phosphate → ACP + 1,2-ditetradec-7-enoyl-sn-glycerol 3-phosphate  (cyrosol)

331. fatty-acid--CoA ligase (octadecenoate) (rxn09448), EC 6.2.1.3
   H+ + ATP + CoA + octadecenoate → PPi + AMP + Octadecenoyl-CoA  (cyrosol)

332. Glycerone phosphate phosphohydrolase (alkaline optimum) (rxn00743), EC 3.1.3.1
   H2O + Glycerone-phosphate → H+ + Phosphate + Glycerone  (cyrosol)

333. Lead (Pb+2) ABC transporter (rxn10344)
   ATP [cyrosol] + H2O [cyrosol] + Pb [cyrosol] → H+ [cyrosol] + ADP [cyrosol] + Phosphate [cyrosol] + Pb [extracellular]

334. ADNt2r (rxn05318)
   H+ [extracellular] + Adenosine [extracellular] ⇌ H+ [cyrosol] + Adenosine [cyrosol]

335. 14-methyl-trans-pentadec-2-enoyl-ACP:NAD+ oxidoreductase (A-specific) (rxn05450), EC 1.3.1.0
   H+ + NADH + 14-methyl-trans-pentadec-2-enoyl-ACP → NAD + 14-methyl-pentadecanoyl-ACP  (cyrosol)

336. 1-tetradecanoyl-sn-glycerol 3-phosphate O-acyltransferase (n-C14:0) (rxn08084), EC 2.3.1.51
   1-tetradecanoyl-sn-glycerol 3-phosphate + Myristoyl-ACP → ACP + 1,2-ditetradecanoyl-sn-glycerol 3-phosphate  (cyrosol)

337. Choline sulfate sulfohydrolase (rxn00756), EC 3.1.6.6
   H2O + Choline sulfate → H+ + Sulfate + Choline  (cyrosol)

338. Farnesyl diphosphate:Isopentenyl diphosphate farnesyl transferase (rxn03843), EC 2.5.1.-
   Isopentenyldiphosphate + Farnesyldiphosphate → PPi + trans,trans,cis-Geranylgeranyl diphosphate  (cyrosol)

339. palmitoyl-lipoteichoic acid synthesis (n=24), linked, unsubstituted (rxn10289), EC 2.7.8.12
   24 CDPglycerol + Diglucosyl-1,2 dipalmitoylglycerol ⇌ 24 CMP + Palmitoyllipoteichoic acid (n=24), linked, unsubstituted  (cyrosol)

340. palmitoyl-lipoteichoic acid synthesis (n=24), linked, N-acetylglucosamine substituted (rxn10307), EC 2.7.8.-
   24 UDP-N-acetylglucosamine + Palmitoyllipoteichoic acid (n=24), linked, unsubstituted ⇌ 24 UDP + Palmitoyllipoteichoic acid (n=24), linked, N-acetyl-D-glucosamine  (cyrosol)

341. Urea transport via facilitate diffusion (rxn05667)
   Urea [extracellular] ⇌ Urea [cyrosol]

342. fatty-acid--CoA ligase (hexadecenoate), peroxisomal (rxn09450), EC 6.2.1.3
   H+ + ATP + CoA + hexadecenoate → PPi + AMP + Hexadecenoyl-CoA  (cyrosol)

343. Putrescine-ABC transport (rxn05163), EC 3.6.3.31
   ATP [cyrosol] + H2O [cyrosol] + Putrescine [extracellular] → H+ [cyrosol] + ADP [cyrosol] + Phosphate [cyrosol] + Putrescine [cyrosol]

344. Spermidine synthase (rxn13085)
   S-Adenosyl-L-methionine + Putrescine → CO2 + Spermidine + 5-Methylthioadenosine  (cyrosol)
   Genes: unknown gene

345. S-Adenosyl-L-methionine hydrolase (rxn00125), EC 3.3.1.2
   H+ + L-Homoserine + 5-Methylthioadenosine → H2O + S-Adenosyl-L-methionine  (cyrosol)
   Genes: unknown gene

346. Biotin synthase (rxn08180), EC 2.8.1.6
   S-Adenosyl-L-methionine + Dethiobiotin + S → H+ + L-Methionine + 5'-Deoxyadenosine + BIOT  (cyrosol)

347. Cobalamin uptake in via ABC transport (rxn05515), EC 3.6.3.33
   ATP [cyrosol] + H2O [cyrosol] + Vitamin B12r [extracellular] → H+ [cyrosol] + ADP [cyrosol] + Phosphate [cyrosol] + Vitamin B12r [cyrosol]

348. hydrogenase (ubiquinone-8: 2 protons) (rxn10118), EC 1.18.99.1
   2 H+ [cyrosol] + Ubiquinone-8 [cyrosol] + H2 [cyrosol] → 2 H+ [extracellular] + Ubiquinol-8 [cyrosol]

349. Deoxycytidine ion-coupled transport (rxn05205)
   H+ [extracellular] + Deoxycytidine [extracellular] ⇌ H+ [cyrosol] + Deoxycytidine [cyrosol]

350. Fe3+-ABC transport (rxn05195), EC 3.6.3.30
   ATP [cyrosol] + H2O [cyrosol] + fe3 [extracellular] → H+ [cyrosol] + ADP [cyrosol] + Phosphate [cyrosol] + fe3 [cyrosol]
   Genes: unknown gene

351. rxn04132
   H2O + 5-Hydroxyisourate → CO2 + (R)-Allantoin  (cyrosol)
   Genes: unknown gene

352. rxn04133
   H2O + 5-Hydroxyisourate → CO2 + Allantoin  (cyrosol)
   Genes: unknown gene

353. H2Ot5 (rxn05319)
   H2O [cyrosol] → H2O [extracellular]
   Genes: unknown gene

354. CO2 transport via diffusion (rxn05467)
   CO2 [extracellular] ⇌ CO2 [cyrosol]
   Genes: unknown gene

355. O2 transport via diffusion (rxn05468)
   O2 [extracellular] ⇌ O2 [cyrosol]
   Genes: unknown gene

356. L-2-amino-3-oxobutanoate decarboxylation (spontaneous) (rxn02666)
   H+ + L-2-Amino-acetoacetate → CO2 + Aminoacetone  (cyrosol)
   Genes: unknown gene

357. Hexadecanoate transport via proton symport (rxn10162)
   H+ [extracellular] + Palmitate [extracellular] → H+ [cyrosol] + Palmitate [cyrosol]
   Genes: unknown gene

358. KAS8 (rxn05291), EC 2.3.1.41
   8 CoA + 7 CO2 + 6 H2O + 14 NADP + Palmitate → 20 H+ + 14 NADPH + Acetyl-CoA + 7 Malonyl-CoA  (cyrosol)
   Genes: unknown gene

359. Acetyl-CoA:carbon-dioxide ligase (ADP-forming) (rxn06673), EC 6.4.1.2
   Acetyl-CoA + Carboxybiotin-carboxyl-carrier protein → Malonyl-CoA + Holo-[carboxylase]  (cyrosol)

360. biotin-carboxyl-carrier-protein:carbon-dioxide ligase (ADP-forming) (rxn06672), EC 6.3.4.14
   ATP + H2CO3 + Holo-[carboxylase] ⇌ H+ + ADP + Phosphate + Carboxybiotin-carboxyl-carrier protein  (cyrosol)

361. cobalt transport in/out via permease (no H+) (rxn10474)
   Co2+ [extracellular] → Co2+ [cyrosol]
   Genes: unknown gene

362. sirohydrochlorin cobaltochelatase (rxn10600), EC 4.99.1.3
   Precorrin 2 + Co2+ → Cobalt-precorrin 2  (cyrosol)
   Genes: unknown gene

363. 2-octaprenylphenol hydroxylase (rxn12225)
   O2 + 2 2-Octaprenylphenol → 2 2-Octaprenyl-6-hydroxyphenol  (cyrosol)
   Genes: unknown gene

364. L-lysine reversible transport via proton symport (rxn09674)
   H+ [extracellular] + L-Lysine [extracellular] → H+ [cyrosol] + L-Lysine [cyrosol]
   Genes: unknown gene

365. 4-amino-2-methyl-5-phosphomethylpyrimidine synthetase (rxn08131)
   H2O + NAD + AIR → 4 H+ + 2 Formate + NADH + 4-Amino-5-phosphomethyl-2-methylpyrimidine  (cyrosol)
   Genes: unknown gene

366. L-Leucine-ABC transport (rxn05161), EC 3.6.3.22
   ATP [cyrosol] + H2O [cyrosol] + L-Leucine [extracellular] → H+ [cyrosol] + ADP [cyrosol] + Phosphate [cyrosol] + L-Leucine [cyrosol]
   Genes: unknown gene

367. Octadecanoate transport via proton symport (rxn10161)
   H+ [extracellular] + ocdca [extracellular] → H+ [cyrosol] + ocdca [cyrosol]
   Genes: unknown gene

368. fatty-acid--CoA ligase (octadecanoate) (rxn09449), EC 6.2.1.3
   H+ + ATP + CoA + ocdca → PPi + AMP + strcoa  (cyrosol)

369. Phospholipase A2 (phosphatidylglycerol, n-C18:0) (periplasm) (rxn09163), EC 3.1.1.4
   H+ + ocdca + 1-Acyl-sn-glycero-3-phosphoglycerol octadecanoyl → H2O + Phosphatidylglycerol dioctadecanoyl  (cyrosol)
   Genes: unknown gene

370. Lysophospholipase L1 (2-acylglycerophosphoglycerol, n-C18:0) (periplasm) (rxn08815), EC 3.1.1.5
   H+ + Glycerophosphoglycerol + ocdca → H2O + 1-Acyl-sn-glycero-3-phosphoglycerol octadecanoyl  (cyrosol)
   Genes: unknown gene

371. Lactose transport via proton symport (rxn10169)
   H+ [extracellular] + LACT [extracellular] → H+ [cyrosol] + LACT [cyrosol]
   Genes: unknown gene

372. L-Valine-ABC transport (rxn05168), EC 3.6.3.22
   ATP [cyrosol] + H2O [cyrosol] + L-Valine [extracellular] → H+ [cyrosol] + ADP [cyrosol] + Phosphate [cyrosol] + L-Valine [cyrosol]
   Genes: unknown gene

373. S-(5-deoxy-D-ribos-5-yl)-L-homocysteine homocysteine-lyase (rxn00955), EC 4.4.1.21
   H2O + S-Ribosylhomocysteine → Homocysteine + D-Ribose  (cyrosol)
   Genes: unknown gene

374. L-Arginine-ABC transport (rxn05154), EC 3.6.3.21
   ATP [cyrosol] + H2O [cyrosol] + L-Arginine [extracellular] → H+ [cyrosol] + ADP [cyrosol] + L-Arginine [cyrosol] + Phosphate [cyrosol]
   Genes: unknown gene

375. 2-octaprenyl-6-methoxyphenol hydroxylase (rxn12224)
   O2 + 2-Octaprenyl-6-methoxyphenol → H2O + 2-Octaprenyl-6-methoxy-1,4-benzoquinone  (cyrosol)
   Genes: unknown gene

376. (S)-3-methyl-2-oxopentanoate:NAD+ 2-oxidoreductase (rxn02269), EC 1.2.1.25
   CoA + NAD + 3MOP → CO2 + NADH + 2-Methylbutyryl-CoA  (cyrosol)
   Genes: unknown gene

377. N-(omega)-Hydroxyarginine,NADPH:oxygen oxidoreductase (rxn00082), EC 1.14.13.39
   NADPH + O2 + 2 N-(omega)-Hydroxyarginine → 3 H+ + NADP + 2 Citrulline + 2 NO  (cyrosol)
   Genes: unknown gene

378. Tetradecanoate transport via proton symport (rxn10163)
   H+ [extracellular] + Myristic acid [extracellular] → H+ [cyrosol] + Myristic acid [cyrosol]
   Genes: unknown gene

379. fatty-acid--CoA ligase (tetradecanoate) (rxn05736), EC 6.2.1.3
   H+ + ATP + CoA + Myristic acid → PPi + AMP + Myristoyl-CoA  (cyrosol)

380. L-tryptophan transport in via proton symport (rxn05663), EC 2.A.3.1.-
   H+ [extracellular] + L-Tryptophan [extracellular] → H+ [cyrosol] + L-Tryptophan [cyrosol]
   Genes: unknown gene

381. Fatty acid permease (rxn13160)
   ddca [extracellular] → ddca [cyrosol]
   Genes: unknown gene

382. PHEt6 (rxn05306), EC 2.A.3.1.-
   H+ [extracellular] + L-Phenylalanine [extracellular] → H+ [cyrosol] + L-Phenylalanine [cyrosol]
   Genes: unknown gene

383. HISt2 (rxn05299)
   H+ [extracellular] + L-Histidine [extracellular] → H+ [cyrosol] + L-Histidine [cyrosol]
   Genes: unknown gene

384. O-Succinylbenzoyl-CoA 1,4-dihydroxy-2-naphthoate-lyase (rxn02898), EC 4.1.3.36
   Succinylbenzoyl-CoA → CoA + 1-4-Dihydroxy-2-naphthoate  (cyrosol)
   Genes: unknown gene

385. L-Methionine ABC transport (rxn05219), EC 3.6.3.22
   ATP [cyrosol] + H2O [cyrosol] + L-Methionine [extracellular] → H+ [cyrosol] + ADP [cyrosol] + L-Methionine [cyrosol] + Phosphate [cyrosol]
   Genes: unknown gene

386. Cysteine uptake (rxn05237), EC 3.6.3.21
   ATP [cyrosol] + H2O [cyrosol] + L-Cysteine [extracellular] → H+ [cyrosol] + ADP [cyrosol] + Phosphate [cyrosol] + L-Cysteine [cyrosol]
   Genes: unknown gene

387. TYRt6 (rxn05301), EC 2.A.3.1.-
   H+ [extracellular] + L-Tyrosine [extracellular] → H+ [cyrosol] + L-Tyrosine [cyrosol]
   Genes: unknown gene

388. heptosyltransferase I (LPS core synthesis) (rxn08710), EC 2.4.-.-
   ADP-L-glycero-D-manno-heptose + kdo2-lipid a → ADP + heptosyl-kdo2-lipidA  (cyrosol)
   Genes: unknown gene

389. heptosyltransferase II (LPS core synthesis) (rxn08711), EC 2.-.-.-
   heptosyl-kdo2-lipidA + ADP-L-glycero-D-manno-heptose ⇌ ADP + heptosyl-heptosyl-kdo2-lipidA  (cyrosol)

390. LPS heptose kinase I (LPS core synthesis) (rxn08708), EC 2.7.-.-
   ATP + heptosyl-heptosyl-kdo2-lipidA → ADP + phospho-heptosyl-heptosyl-kdo2-lipidA  (cyrosol)
   Genes: unknown gene

391. heptosyltransferase III (LPS core synthesis) (rxn08712), EC 2.4.1.-
   ADP-L-glycero-D-manno-heptose + phospho-heptosyl-heptosyl-kdo2-lipidA → ADP + heptosyl-phospho-heptosyl-heptosyl-kdo2-lipidA  (cyrosol)
   Genes: unknown gene

392. LPS heptose kinase II (LPS core synthesis) (rxn08709)
   ATP + heptosyl-phospho-heptosyl-heptosyl-kdo2-lipidA → ADP + phospho-heptosyl-phospho-heptosyl-heptosyl-kdo2-lipidA  (cyrosol)
   Genes: unknown gene

393. 3-deoxy-D-manno-octulosonic acid transferase III (LPS core biosynthesis) (rxn08954)
   CMP-KDO + phospho-heptosyl-phospho-heptosyl-heptosyl-kdo2-lipidA → CMP + kdo-phospho-heptosyl-phospho-heptosyl-heptosyl-kdo2-lipidA  (cyrosol)
   Genes: unknown gene

394. rhamnosyltransferase I (LPS core biosynthesis) (rxn09225)
   dTDP-rhamnose + kdo-phospho-heptosyl-phospho-heptosyl-heptosyl-kdo2-lipidA → dTDP + inner core oligosaccharide lipid A  (cyrosol)
   Genes: unknown gene

395. glucosyltransferase I (LPS core synthesis) (rxn08618), EC 2.4.1.-
   UDP-glucose + inner core oligosaccharide lipid A → UDP + glucosyl-inner core oligosaccharide lipid A  (cyrosol)
   Genes: unknown gene

396. galactosyltransferase I (LPS core synthesis) (rxn08583), EC 2.4.1.-
   UDP-glucose + glucosyl-inner core oligosaccharide lipid A → UDP + galactosyl-glucosyl-inner core oligosaccharide lipid A  (cyrosol)
   Genes: unknown gene

397. glucosyltransferase II (LPS core synthesis) (rxn08619), EC 2.4.1.-
   UDP-glucose + galactosyl-glucosyl-inner core oligosaccharide lipid A → UDP + glucosyl-galactosyl-glucosyl-inner core oligosaccharide lipid A  (cyrosol)
   Genes: unknown gene

398. glucosyltransferase III (LPS core synthesis) (rxn08620), EC 2.4.1.-
   UDP-glucose + glucosyl-galactosyl-glucosyl-inner core oligosaccharide lipid A → UDP + glucosyl-glucosyl-galactosyl-glucosyl-inner core oligosaccharide lipid A  (cyrosol)
   Genes: unknown gene

399. heptosyltransferase IV (LPS core synthesis) (rxn08713), EC 2.4.1.56
   ADP-L-glycero-D-manno-heptose + glucosyl-glucosyl-galactosyl-glucosyl-inner core oligosaccharide lipid A → ADP + core oligosaccharide lipid A  (cyrosol)
   Genes: unknown gene

400. 4-Methyl-2-oxopentanoate:NAD+ oxidoreductase (rxn01207), EC 1.2.1.25
   CoA + NAD + 4MOP → CO2 + NADH + Isovaleryl-CoA  (cyrosol)
   Genes: unknown gene

401. calcium transport in/out via proton antiporter (rxn05514), EC 2.A.19.-.-
   H+ [cyrosol] + Ca2+ [extracellular] → H+ [extracellular] + Ca2+ [cyrosol]
   Genes: unknown gene

402. magnesium transport in/out via permease (no H+) (rxn05616), EC 1.A.35.-.-
   Mg [cyrosol] ⇌ Mg [extracellular]

403. magnesium transport via ABC system (rxn10571), EC 3.6.3.2
   ATP [cyrosol] + H2O [cyrosol] + Mg [extracellular] → H+ [cyrosol] + ADP [cyrosol] + Mg [cyrosol] + Phosphate [cyrosol]
   Genes: unknown gene

404. Copper transport via ABC system (rxn10481)
   ATP [cyrosol] + H2O [cyrosol] + Cu2+ [extracellular] → H+ [cyrosol] + ADP [cyrosol] + Phosphate [cyrosol] + Cu2+ [cyrosol]

405. Copper export via ATPase (rxn05528), EC 3.6.3.4
   ATP [cyrosol] + H2O [cyrosol] + Cu2+ [cyrosol] → H+ [cyrosol] + ADP [cyrosol] + Phosphate [cyrosol] + Cu2+ [extracellular]